One subsystem of MJR8396C (wtscott31/megasphaera-mjr8396c-gem), a genome-scale metabolic model of an organism or community that the file does not name: 5 reactions and 2 genes.

1. Benzaldehyde:NAD+ oxidoreductase, EC 1.2.1.29
   H2O + NAD + Benzaldehyde <=> 2 H+ + NADH + Benzoate  (cytosol)
   Genes: KQ958206_1_13 or KQ958207_1_45
   KEGG R01419, R01486; MetaNetX MNXR96365

2. Gentisate aldehyde:NAD+ oxidoreductase, EC 1.2.1.29
   H2O + NAD + Gentisate aldehyde <=> 2 H+ + NADH + Gentisate  (cytosol)
   Genes: KQ958206_1_13 or KQ958207_1_45
   KEGG R02655; MetaNetX MNXR105348

3. 4-Hydroxyphenylacetaldehyde:NAD+ oxidoreductase, EC 1.2.1.29
   H2O + NAD + 4-Hydroxyphenylacetaldehyde <=> 2 H+ + NADH + 4-Hydroxyphenylacetate  (cytosol)
   Genes: KQ958206_1_13 or KQ958207_1_45
   MetaNetX MNXR95004

4. 3,4-Dihydroxyphenylacetaldehyde:NAD+ oxidoreductase, EC 1.2.1.3
   H2O + NAD + Protocatechuatealdehyde <=> 2 H+ + NADH + Homoprotocatechuate  (cytosol)
   Genes: KQ958206_1_13 or KQ958207_1_45
   KEGG R03300; MetaNetX MNXR94831

5. p-cumic aldehyde:NAD+ oxidoreductase, EC 1.2.1.29
   H2O + NAD + Cuminaldehyde <=> 2 H+ + NADH + p-Cumate  (cytosol)
   Genes: KQ958206_1_13 or KQ958207_1_45
   KEGG R05235; MetaNetX MNXR109411

Subsystem: 4-nitrotoluene degradation I